CDP-diacylglycerol biosynthesis II in an organism or community that the file does not name
Subsystem of filtered-Reactions.tbl (DriesClose/Validation-PaRMMoSaHN), a genome-scale metabolic model of an organism or community that the file does not name. It holds 17 reactions and 2 genes.

reaction | equation | compartment | EC | gene rule | PMID
sn-Glycerol-3-phosphate:NAD+ 2-oxidoreductase | H+ + NADH + Glycerone-phosphate → NAD + Glycerol-3-phosphate | cytosol | 1.1.1.8 | KDHFCO_05840 | -
sn-Glycerol-3-phosphate:NADP+ 2-oxidoreductase | H+ + NADPH + Glycerone-phosphate → NADP + Glycerol-3-phosphate | cytosol | 1.1.1.94 | KDHFCO_05840 | -
CTP:phosphatidate cytidyltransferase | CTP + 1,2-diacyl-sn-glycerol 3-phosphate ⇌ PPi + H+ + CDP-diacylglycerol | cytosol | 2.7.7.41 | KDHFCO_12530 | -
CDP-diacylglycerol synthetase (n-C12:0) | CTP + 1,2-didodecanoyl-sn-glycerol 3-phosphate → PPi + H+ + CDP-1,2-didodecanoylglycerol | cytosol | 2.7.7.41 | KDHFCO_12530 | -
CDP-diacylglycerol synthetase (n-C14:0) | CTP + 1,2-ditetradecanoyl-sn-glycerol 3-phosphate → PPi + H+ + CDP-1,2-ditetradecanoylglycerol | cytosol | 2.7.7.41 | KDHFCO_12530 | -
CDP-diacylglycerol synthetase (n-C14:1) | CTP + 1,2-ditetradec-7-enoyl-sn-glycerol 3-phosphate → PPi + H+ + CDP-1,2-ditetradec-7-enoylglycerol | cytosol | 2.7.7.41 | KDHFCO_12530 | -
CDP-diacylglycerol synthetase (n-C16:0) | CTP + 1,2-dihexadecanoyl-sn-glycerol 3-phosphate → PPi + H+ + CDP-1,2-dihexadecanoylglycerol | cytosol | 2.7.7.41 | KDHFCO_12530 | -
CDP-diacylglycerol synthetase (n-C16:1) | CTP + 1,2-dihexadec-9-enoyl-sn-glycerol 3-phosphate → PPi + H+ + CDP-1,2-dihexadec-9-enoylglycerol | cytosol | 2.7.7.41 | KDHFCO_12530 | -
CDP-diacylglycerol synthetase (n-C18:0) | CTP + 1,2-dioctadecanoyl-sn-glycerol 3-phosphate → PPi + H+ + CDP-1,2-dioctadecanoylglycerol | cytosol | 2.7.7.41 | KDHFCO_12530 | -
CDP-diacylglycerol synthetase (n-C18:1) | CTP + 1,2-dioctadec-11-enoyl-sn-glycerol 3-phosphate → PPi + H+ + CDP-1,2-dioctadec-11-enoylglycerol | cytosol | 2.7.7.41 | KDHFCO_12530 | -
isoheptadecanoyl-phosphatidate cytidylyltransferase | CTP + 1,2-diisoheptadecanoyl-sn-glycerol 3-phosphate ⇌ PPi + H+ + CDP-1,2-diisoheptadecanoylglycerol | cytosol | 2.7.7.41 | KDHFCO_12530 | -
anteisoheptadecanoyl-phosphatidate cytidylyltransferase | CTP + 1,2-dianteisoheptadecanoyl-sn-glycerol 3-phosphate ⇌ PPi + H+ + CDP-1,2-dianteisoheptadecanoylglycerol | cytosol | 2.7.7.41 | KDHFCO_12530 | -
isotetradecanoyl-phosphatidate cytidylyltransferase | CTP + 1,2-diisotetradecanoyl-sn-glycerol 3-phosphate ⇌ PPi + H+ + CDP-1,2-diisotetradecanoylglycerol | cytosol | 2.7.7.41 | KDHFCO_12530 | -
isopentadecanoyl-phosphatidate cytidylyltransferase | CTP + 1,2-diisopentadecanoyl-sn-glycerol 3-phosphate ⇌ PPi + H+ + CDP-1,2-diisopentadecanoylglycerol | cytosol | 2.7.7.41 | KDHFCO_12530 | -
anteisopentadecanoyl-phosphatidate cytidylyltransferase | CTP + 1,2-dianteisopentadecanoyl-sn-glycerol 3-phosphate ⇌ PPi + H+ + CDP-1,2-dianteisopentadecanoylglycerol | cytosol | 2.7.7.41 | KDHFCO_12530 | -
isohexadecanoyl-phosphatidate cytidylyltransferase | CTP + 1,2-diisohexadecanoyl-sn-glycerol 3-phosphate ⇌ PPi + H+ + CDP-1,2-diisohexadecanoylglycerol | cytosol | 2.7.7.41 | KDHFCO_12530 | -
CDP-2-O-(3'-hydroxy)geranyl-3-O-geranyl-sn-glycerol synthase | CTP + 2-O-(3’-hydroxy)geranyl-3-O-geranyl-sn-glycerol → PPi + CDP-2-O-(3’-hydroxy)geranyl-3-O-geranyl-sn-glycerol | cytosol | 2.7.7.41 | KDHFCO_12530 | -

Genes: KDHFCO_05840, KDHFCO_12530